One subsystem of SRR9219963.asm1 (Gibbons-Lab/2021_microbiome_course_data), a genome-scale metabolic model of an organism or community that the file does not name: 9 reactions and 15 genes.
The model file names no subsystems; reactions are grouped by the subsystem or pathway that their identifiers have in BiGG, VMH, KEGG or MetaCyc, so a group may be only a fragment of its pathway.

- L-Alanine <-> D-Alanine in the cytosol. Alanine racemase (EC 5.1.1.1), encoded by k141_142_53 or k141_73_59.
- 2-Oxoglutarate + L-Alanine <-> L-Glutamate + Pyruvate in the cytosol. L-alanine transaminase (EC 2.6.1.2), encoded by k141_10_96 or k141_11_29 or k141_168_52 or k141_194_15.
- 2-Oxoglutarate + L-Aspartate <-> L-Glutamate + Oxaloacetate in the cytosol. Aspartate transaminase (EC 2.6.1.1), encoded by k141_101_16 or k141_104_64 or k141_10_57 or k141_10_96 or k141_11_29 or k141_168_52 or k141_194_15.
- L-Asparagine + H2O -> L-Aspartate + Ammonium in the periplasm. L-asparaginase (EC 3.5.1.1, 3.5.1.38, 3.5.5.4), encoded by k141_29_8.
- D-Aspartate <-> L-Aspartate in the cytosol. Aspartate racemase (EC 5.1.1.13), encoded by k141_40_21.
- L-Aspartate + ATP + L-Glutamine + H2O -> AMP + L-Asparagine + L-Glutamate + H+ + Diphosphate in the cytosol. Asparagine synthase (glutamine-hydrolysing) (EC 6.3.5.4), encoded by k141_118_13 or k141_168_50.
- L-Asparagine + H2O -> L-Aspartate + Ammonium in the cytosol. L-asparaginase (EC 3.5.1.1, 3.5.1.38, 3.5.5.4), encoded by k141_118_13 or k141_168_50 or k141_29_8.
- L-Aspartate + ATP + Ammonium -> AMP + L-Asparagine + H+ + Diphosphate in the cytosol. Asparagine synthetase (EC 6.3.1.1, 6.3.5.4), encoded by k141_118_13 or k141_29_8.
- L-Aspartate + H2O + O2 -> Hydrogen peroxide + Ammonium + Oxaloacetate in the cytosol. L-aspartate oxidase (EC 1.4.3.16, 1.4.3.2), encoded by k141_168_39 or k141_28_6.

Subsystem: Alanine and Aspartate Metabolism